# Cardiolipin Biosynthesis CL(15:0/18:0/20:0/22:0) (SMP0097987, PW099010)

Organism: Drosophila melanogaster
Category: Metabolic

## Summary
Cardiolipin (CL) is an important component of the inner mitochondrial membrane where it constitutes about 20% of the total lipid composition. It is essential for the optimal function of numerous enzymes that are involved in mitochondrial energy metabolism (Wikipedia). Cardiolipin biosynthesis occurs mainly in the mitochondria, but there also exists an alternative synthesis route for CDP-diacylglycerol that takes place in the endoplasmic reticulum. This second route may supplement this pathway. All membrane-localized enzymes are coloured dark green in the image. First, dihydroxyacetone phosphate (or glycerone phosphate) from glycolysis is used by the cytosolic enzyme glycerol-3-phosphate dehydrogenase [NAD(+)] to synthesize sn-glycerol 3-phosphate. Second, the mitochondrial outer membrane enzyme glycerol-3-phosphate acyltransferase esterifies an acyl-group to the sn-1 position of sn-glycerol 3-phosphate to form 1-acyl-sn-glycerol 3-phosphate (lysophosphatidic acid or LPA). Third, the enzyme 1-acyl-sn-glycerol-3-phosphate acyltransferase converts LPA into phosphatidic acid (PA or 1,2-diacyl-sn-glycerol 3-phosphate) by esterifying an acyl-group to the sn-2 position of the glycerol backbone. PA is then transferred to the inner mitochondrial membrane to continue cardiolipin synthesis. Fourth, magnesium-dependent phosphatidate cytidylyltransferase catalyzes the conversion of PA into CDP-diacylglycerol. Fifth, CDP-diacylglycerol--glycerol-3-phosphate 3-phosphatidyltransferase synthesizes phosphatidylglycerophosphate (PGP). Sixth, phosphatidylglycerophosphatase and protein-tyrosine phosphatase dephosphorylates PGP to form phosphatidylglycerol (PG). Last, cardiolipin synthase catalyzes the synthesis of cardiolipin by transferring a phosphatidyl group from a second CDP-diacylglycerol to PG. It requires a divalent metal cation cofactor.

## Steps
1. NADH + Dihydroxyacetone phosphate + Hydrogen Ion => NAD + Glycerol 3-phosphate; enzyme: Glycerol-3-phosphate dehydrogenase [NAD(+)], cytoplasmic (Gpdh)
2. Pentadecanoyl-CoA + Glycerol 3-phosphate => Coenzyme A + LPA(15:0/0:0); enzyme: BcDNA.GH07066 (mino)
3. Stearoyl-CoA + LPA(15:0/0:0) => PA(15:0/18:0) + Coenzyme A; enzyme: 1-acyl-sn-glycerol-3-phosphate acyltransferase (Agpat1)
4. Transport: PA(15:0/18:0) [Mitochondrial Outer Membrane] => PA(15:0/18:0) [Mitochondrial Inner Membrane]
5. PA(15:0/18:0) + Cytidine triphosphate => CDP-DG(15:0/18:0) + Pyrophosphate; enzyme: Phosphatidate cytidylyltransferase (CdsA-RA); EC 2.7.7.41
6. CDP-DG(15:0/18:0) + Glycerol 3-phosphate => Cytidine monophosphate + PGP(15:0/18:0); enzyme: CDP-diacylglycerol--glycerol-3-phosphate 3-phosphatidyltransferase (PL D); EC 2.7.8.5
7. Water + PGP(15:0/18:0) => PG(15:0/18:0) + Phosphate; enzyme: Phosphatidylglycerophosphatase and protein-tyrosine phosphatase 1 (PTPMT1)
8. PG(15:0/18:0) + CDP-DG(20:0/22:0) => CL(15:0/18:0/20:0/22:0) + Cytidine monophosphate; enzyme: Probable cardiolipin synthase (CMP-forming) (CLS)

## Linked pathways
Glycolysis via Dihydroxyacetone phosphate

## Proteins
Phosphatidate cytidylyltransferase (CdsA-RA, B6IDT4); BcDNA.GH07066 (mino, Q9Y137); 1-acyl-sn-glycerol-3-phosphate acyltransferase (Agpat1, Q9VYJ4); Glycerol-3-phosphate dehydrogenase [NAD(+)], cytoplasmic (Gpdh, Q9VML0); CDP-diacylglycerol--glycerol-3-phosphate 3-phosphatidyltransferase (PL D, Q9VE36); Phosphatidylglycerophosphatase and protein-tyrosine phosphatase 1 (PTPMT1, Q9VCI6); Probable cardiolipin synthase (CMP-forming) (CLS, Q9VBN4)

## Metabolites
CDP-DG(15:0/18:0); CDP-DG(20:0/22:0); CL(15:0/18:0/20:0/22:0); Coenzyme A; Cytidine monophosphate; Cytidine triphosphate; Dihydroxyacetone phosphate; Glycerol 3-phosphate; Hydrogen Ion; LPA(15:0/0:0); NAD; NADH; PA(15:0/18:0); PG(15:0/18:0); PGP(15:0/18:0); Pentadecanoyl-CoA; Phosphate; Pyrophosphate; Stearoyl-CoA; Water

## References
PMID 21676256, PMID 22409430